One subsystem of The Consensus Genome-Scale Metabolic Model of Yeast (hongzhonglu/digital_cell_course), a genome-scale metabolic model of Saccharomyces cerevisiae S288C: 15 reactions and 1 gene.

reaction | equation | compartment | EC | gene rule | PMID
H2O transport, cytoplasm-mitochondrial membrane | H2O [cytoplasm] <-> H2O [mitochondrial membrane] | several | - | - | -
carbon dioxide transport, cytoplasm-mitochondrial membrane | carbon dioxide [cytoplasm] <-> carbon dioxide [mitochondrial membrane] | several | - | - | -
palmitoleoyl-CoA transport, cytoplasm-mitochondrial membrane | palmitoleoyl-CoA(4-) [cytoplasm] <-> palmitoleoyl-CoA(4-) [mitochondrial membrane] | several | - | - | -
oleoyl-CoA transport, cytoplasm-mitochondrial membrane | oleoyl-CoA [cytoplasm] <-> oleoyl-CoA [mitochondrial membrane] | several | - | - | -
diglyceride (1-16:0, 2-16:1) transport, mitochondrial membrane-cytoplasm | diglyceride (1-16:0, 2-16:1) [mitochondrial membrane] <-> diglyceride (1-16:0, 2-16:1) [cytoplasm] | several | - | - | -
diglyceride (1-16:1, 2-16:1) transport, mitochondrial membrane-cytoplasm | diglyceride (1-16:1, 2-16:1) [mitochondrial membrane] <-> diglyceride (1-16:1, 2-16:1) [cytoplasm] | several | - | - | -
diglyceride (1-18:0, 2-16:1) transport, mitochondrial membrane-cytoplasm | diglyceride (1-18:0, 2-16:1) [mitochondrial membrane] <-> diglyceride (1-18:0, 2-16:1) [cytoplasm] | several | - | - | -
diglyceride (1-18:1, 2-16:1) transport, mitochondrial membrane-cytoplasm | diglyceride (1-18:1, 2-16:1) [mitochondrial membrane] <-> diglyceride (1-18:1, 2-16:1) [cytoplasm] | several | - | - | -
diglyceride (1-16:0, 2-18:1) transport, mitochondrial membrane-cytoplasm | diglyceride (1-16:0, 2-18:1) [mitochondrial membrane] <-> diglyceride (1-16:0, 2-18:1) [cytoplasm] | several | - | - | -
diglyceride (1-16:1, 2-18:1) transport, mitochondrial membrane-cytoplasm | diglyceride (1-16:1, 2-18:1) [mitochondrial membrane] <-> diglyceride (1-16:1, 2-18:1) [cytoplasm] | several | - | - | -
palmitate transport, mitochondrial membrane-cytoplasm | palmitate [mitochondrial membrane] <-> palmitate [cytoplasm] | several | - | - | -
stearate transport, mitochondrial membrane-cytoplasm | stearate [mitochondrial membrane] <-> stearate [cytoplasm] | several | - | - | -
coenzyme A transport, mitochondrial membrane-cytoplasm | coenzyme A [mitochondrial membrane] <-> coenzyme A [cytoplasm] | several | - | LEU5 [YHR002W] | -
phosphatidylglycerol transport | phosphatidylglycerol backbone [mitochondrial membrane] -> phosphatidylglycerol backbone [cytoplasm] | several | - | - | -
cardiolipin transport | cardiolipin backbone [mitochondrial membrane] -> cardiolipin backbone [cytoplasm] | several | - | - | -

Subsystem: Transport [c, mm]